utex1 (iGEM-IISERP/Dry-Lab-2021): Biotin metabolism
Organism: an organism or community that the file does not name
5 reactions and 5 genes.
The model file names no subsystems; reactions are grouped by the subsystem or pathway that their identifiers have in BiGG, VMH, KEGG or MetaCyc, so a group may be only a fragment of its pathway.

1. 6-Carboxyhexanoyl-CoA:L-alanine C-carboxyhexanoyltransferase, EC 2.3.1.47
   H+ + L-Alanine + Pimeloyl-CoA <=> CO2 + CoA + 8-Amino-7-oxononanoate  (cytoplasm)
   Genes: M744_02960

2. S-Adenosyl-L-methionine:8-amino-7-oxononanoate aminotransferase, EC 2.6.1.62
   S-Adenosyl-L-methionine + 8-Amino-7-oxononanoate <=> 7-8-Diaminononanoate + S-Adenosyl-4-methylthio-2-oxobutanoate  (cytoplasm)
   Genes: M744_02940

3. 7,8-Diaminononanoate:carbon-dioxide cyclo-ligase, EC 6.3.3.3
   ATP + CO2 + 7-8-Diaminononanoate <=> ADP + Phosphate + 3 H+ + Dethiobiotin  (cytoplasm)
   Genes: M744_02945 or M744_05820

4. Biotin:CoA ligase (AMP-forming), EC 6.3.4.15
   PPi + Biotinyl-5-AMP => H+ + ATP + BIOT  (cytoplasm)
   Genes: M744_01285

5. Biotinyl-5'-AMP:apo-[carboxylase] ligase (AMP-forming), EC 6.3.4.15
   Biotinyl-5-AMP + Apo-[carboxylase] => AMP + Holo-[carboxylase]  (cytoplasm)
   Genes: M744_01285

Genes: M744_02945, M744_05820, M744_02960, M744_02940, M744_01285